AGORA2 Enterococcus faecium LCT EF90: Citric acid cycle
Organism: Enterococcus faecium LCT EF90
6 reactions and 8 genes.

- L-malate + Nicotinamide adenine dinucleotide <=> proton + Nicotinamide adenine dinucleotide - reduced + Oxaloacetate in the cytosol. Malate Dehydrogenase (EC 1.1.1.299, 1.1.1.37), encoded by 1167697.3.1143_38.peg or 1167697.3.1721_38.peg.
- ITP(3-) + Oxaloacetate => Carbon dioxide + IDP(3-) + Phosphoenolpyruvate in the cytosol. ITP oxaloacetate carboxy lyase adding ITP phosphoenolpyruvate forming, irreversible, encoded by coaC or W75_RS0102335.
- ATP + Oxaloacetate => ADP + Carbon dioxide + Phosphoenolpyruvate in the cytosol. phosphoenolpyruvate carboxykinase (EC 4.1.1.49), encoded by 1167697.3.487_20.peg.
- L-malate + Nicotinamide adenine dinucleotide => Carbon dioxide + Nicotinamide adenine dinucleotide - reduced + Pyruvate in the cytosol. malic enzyme (NAD) (EC 1.1.1.38), encoded by W75_RS0102200 or WP_002290893.1.
- Fumarate + Ubiquinol-8 => Ubiquinone-8 + Succinate in the cytosol. fumarate reductase (EC 1.3.99.1), no gene assigned.
- Flavin adenine dinucleotide oxidized + Succinate <=> Flavin adenine dinucleotide reduced + Fumarate in the cytosol. succinate dehydrogenase (EC 1.3.5.2), encoded by W75_RS0102355.